AGORA2 Alloscardovia omnicolens DSM 21503: Inositol phosphate metabolism
Organism: Alloscardovia omnicolens DSM 21503
4 reactions and 2 genes.

1. Myo-inositol-1-phosphate isomerase, EC 5.5.1.4
   1D-myo-inositol 1-phosphate(2-) <-> D-Glucose 6-phosphate  (cytosol)
   Genes: G464_RS0106660

2. Myo-Inositol 1-Phosphatase, EC 3.1.3.25
   H2O + 1D-myo-inositol 1-phosphate(2-) -> myo-inositol + phosphate  (cytosol)
   Genes: G464_RS0102175

3. Myo-Inositol 3-Phosphatase, EC 3.1.3.25
   H2O + 1D-myo-inositol 3-phosphate(2-) -> myo-inositol + phosphate  (cytosol)
   Genes: G464_RS0102175

4. Myo-Inositol 4-Phosphatase, EC 3.1.3.25
   H2O + 1D-myo-inositol 4-phosphate(2-) -> myo-inositol + phosphate  (cytosol)
   Genes: G464_RS0102175